Sulfur cycle - Methanothermobacter sp. THM-1
KEGG pathway mthm01320
Organism: Methanothermobacter sp. THM-1 (Prokaryotes > Archaea > Methanobacteriota > Methanothermobacter)
The steps and any description are KEGG's general ones. This genome's genes are matched to them by orthology.
Class: Pathway map

[Reactions]
* 3'-Phosphoadenylyl sulfate => Sulfite. Thioredoxin + 3'-Phosphoadenylyl sulfate <=> Thioredoxin disulfide + Sulfite + Adenosine 3',5'-bisphosphate (R02021, EC 1.8.4.8). Catalysed by phosphoadenosine phosphosulfate reductase: FZP57_04195.
